# Fatty acid degradation - Xanthomonas oryzae pv. oryzae KACC 10331
KEGG pathway xoo00071
Organism: Xanthomonas oryzae pv. oryzae KACC 10331 (Prokaryotes > Bacteria > other Gammaproteobacteria > Xanthomonas)
Genes are placed on KEGG's reference pathway by orthology. The organism may not use every step.
Class: Metabolism > Lipid metabolism

## beta-Oxidation (module M00087, partly present)
(1) Palmitoyl-CoA => trans-Hexadec-2-enoyl-CoA. Reaction R01279. No gene is listed for this step.
(2) trans-Hexadec-2-enoyl-CoA <=> (S)-3-Hydroxyhexadecanoyl-CoA. (S)-3-Hydroxyhexadecanoyl-CoA <=> trans-Hexadec-2-enoyl-CoA + H2O (R04738, EC 4.2.1.17). Catalysed by 3-hydroxyacyl-CoA dehydrogenase / enoyl-CoA hydratase / 3-hydroxybutyryl-CoA epimerase: fadB (XOO1848).
(3) (S)-3-Hydroxyhexadecanoyl-CoA <=> 3-Oxopalmitoyl-CoA. (S)-3-Hydroxyhexadecanoyl-CoA + NAD+ <=> 3-Oxopalmitoyl-CoA + NADH + H+ (R04737, EC 1.1.1.35). Catalysed by 3-hydroxyacyl-CoA dehydrogenase / enoyl-CoA hydratase / 3-hydroxybutyryl-CoA epimerase: fadB; 3-hydroxyacyl-CoA dehydrogenase: fadB (XOO2537).
(4) 3-Oxopalmitoyl-CoA <=> Tetradecanoyl-CoA + Acetyl-CoA. Tetradecanoyl-CoA + Acetyl-CoA <=> CoA + 3-Oxopalmitoyl-CoA (R03991, EC 2.3.1.16). Catalysed by acetyl-CoA acyltransferase: fadA (XOO2538).
(5) Tetradecanoyl-CoA => trans-Tetradec-2-enoyl-CoA. Reaction R03990. No gene is listed for this step.
(6) trans-Tetradec-2-enoyl-CoA <=> (S)-3-Hydroxytetradecanoyl-CoA. (S)-3-Hydroxytetradecanoyl-CoA <=> trans-Tetradec-2-enoyl-CoA + H2O (R04740, EC 4.2.1.17). Catalysed by 3-hydroxyacyl-CoA dehydrogenase / enoyl-CoA hydratase / 3-hydroxybutyryl-CoA epimerase: fadB.
(7) (S)-3-Hydroxytetradecanoyl-CoA <=> 3-Oxotetradecanoyl-CoA. (S)-3-Hydroxytetradecanoyl-CoA + NAD+ <=> 3-Oxotetradecanoyl-CoA + NADH (R04739, EC 1.1.1.35). Catalysed by 3-hydroxyacyl-CoA dehydrogenase / enoyl-CoA hydratase / 3-hydroxybutyryl-CoA epimerase: fadB; 3-hydroxyacyl-CoA dehydrogenase: fadB.
(8) 3-Oxotetradecanoyl-CoA <=> Lauroyl-CoA + Acetyl-CoA. Lauroyl-CoA + Acetyl-CoA <=> CoA + 3-Oxotetradecanoyl-CoA (R03858, EC 2.3.1.16). Catalysed by acetyl-CoA acyltransferase: fadA.
(9) Lauroyl-CoA => 2-trans-Dodecenoyl-CoA. Reaction R03857. No gene is listed for this step.
(10) 2-trans-Dodecenoyl-CoA <=> (S)-3-Hydroxydodecanoyl-CoA. (S)-3-Hydroxydodecanoyl-CoA <=> 2-trans-Dodecenoyl-CoA + H2O (R04170, EC 4.2.1.17). Catalysed by 3-hydroxyacyl-CoA dehydrogenase / enoyl-CoA hydratase / 3-hydroxybutyryl-CoA epimerase: fadB.
(11) (S)-3-Hydroxydodecanoyl-CoA <=> 3-Oxododecanoyl-CoA. (S)-3-Hydroxydodecanoyl-CoA + NAD+ <=> 3-Oxododecanoyl-CoA + NADH + H+ (R04741, EC 1.1.1.35). Catalysed by 3-hydroxyacyl-CoA dehydrogenase / enoyl-CoA hydratase / 3-hydroxybutyryl-CoA epimerase: fadB; 3-hydroxyacyl-CoA dehydrogenase: fadB.
(12) 3-Oxododecanoyl-CoA <=> Decanoyl-CoA + Acetyl-CoA. Decanoyl-CoA + Acetyl-CoA <=> CoA + 3-Oxododecanoyl-CoA (R04742, EC 2.3.1.16). Catalysed by acetyl-CoA acyltransferase: fadA.
(13) Decanoyl-CoA => trans-Dec-2-enoyl-CoA. Reaction R04754. No gene is listed for this step.
(14) trans-Dec-2-enoyl-CoA <=> (S)-Hydroxydecanoyl-CoA. (S)-Hydroxydecanoyl-CoA <=> trans-Dec-2-enoyl-CoA + H2O (R04744, EC 4.2.1.17). Catalysed by 3-hydroxyacyl-CoA dehydrogenase / enoyl-CoA hydratase / 3-hydroxybutyryl-CoA epimerase: fadB.
(15) (S)-Hydroxydecanoyl-CoA <=> 3-Oxodecanoyl-CoA. (S)-Hydroxydecanoyl-CoA + NAD+ <=> 3-Oxodecanoyl-CoA + NADH + H+ (R04743, EC 1.1.1.35). Catalysed by 3-hydroxyacyl-CoA dehydrogenase: fadB.
(16) 3-Oxodecanoyl-CoA <=> Octanoyl-CoA + Acetyl-CoA. Octanoyl-CoA + Acetyl-CoA <=> CoA + 3-Oxodecanoyl-CoA (R03778, EC 2.3.1.16). Catalysed by acetyl-CoA acyltransferase: fadA.
(17) Octanoyl-CoA => trans-Oct-2-enoyl-CoA. Reaction R03777. No gene is listed for this step.
(18) trans-Oct-2-enoyl-CoA <=> (S)-3-Hydroxyoctanoyl-CoA. (S)-3-Hydroxyoctanoyl-CoA <=> trans-Oct-2-enoyl-CoA + H2O (R04746, EC 4.2.1.17). Catalysed by 3-hydroxyacyl-CoA dehydrogenase / enoyl-CoA hydratase / 3-hydroxybutyryl-CoA epimerase: fadB.
(19) (S)-3-Hydroxyoctanoyl-CoA <=> 3-Oxooctanoyl-CoA. (S)-3-Hydroxyoctanoyl-CoA + NAD+ <=> 3-Oxooctanoyl-CoA + NADH + H+ (R04745, EC 1.1.1.35). Catalysed by 3-hydroxyacyl-CoA dehydrogenase / enoyl-CoA hydratase / 3-hydroxybutyryl-CoA epimerase: fadB; 3-hydroxyacyl-CoA dehydrogenase: fadB.
(20) 3-Oxooctanoyl-CoA <=> Hexanoyl-CoA + Acetyl-CoA. Hexanoyl-CoA + Acetyl-CoA <=> CoA + 3-Oxooctanoyl-CoA (R04747, EC 2.3.1.16). Catalysed by acetyl-CoA acyltransferase: fadA.
(21) Hexanoyl-CoA => trans-Hex-2-enoyl-CoA. Reaction R04751. No gene is listed for this step.
(22) trans-Hex-2-enoyl-CoA <=> (S)-Hydroxyhexanoyl-CoA. (S)-Hydroxyhexanoyl-CoA <=> trans-Hex-2-enoyl-CoA + H2O (R04749, EC 4.2.1.17). Catalysed by 3-hydroxyacyl-CoA dehydrogenase / enoyl-CoA hydratase / 3-hydroxybutyryl-CoA epimerase: fadB.
(23) (S)-Hydroxyhexanoyl-CoA <=> 3-Oxohexanoyl-CoA. (S)-Hydroxyhexanoyl-CoA + NAD+ <=> 3-Oxohexanoyl-CoA + NADH + H+ (R04748, EC 1.1.1.35). Catalysed by 3-hydroxyacyl-CoA dehydrogenase / enoyl-CoA hydratase / 3-hydroxybutyryl-CoA epimerase: fadB; 3-hydroxyacyl-CoA dehydrogenase: fadB.
(24) 3-Oxohexanoyl-CoA <=> Butanoyl-CoA + Acetyl-CoA. Acetyl-CoA + Butanoyl-CoA <=> CoA + 3-Oxohexanoyl-CoA (R01177, EC 2.3.1.16, 2.3.1.9). Catalysed by acetyl-CoA C-acetyltransferase: atoB (XOO1881), yfcY (XOO4084); acetyl-CoA acyltransferase: fadA.
(25) Butanoyl-CoA => Crotonoyl-CoA. Reaction R01175. No gene is listed for this step.
(26) Crotonoyl-CoA <=> (S)-3-Hydroxybutanoyl-CoA. (S)-3-Hydroxybutanoyl-CoA <=> Crotonoyl-CoA + H2O (R03026, EC 4.2.1.17). Catalysed by 3-hydroxyacyl-CoA dehydrogenase / enoyl-CoA hydratase / 3-hydroxybutyryl-CoA epimerase: fadB.
(27) (S)-3-Hydroxybutanoyl-CoA <=> Acetoacetyl-CoA. (S)-3-Hydroxybutanoyl-CoA + NAD+ <=> Acetoacetyl-CoA + NADH + H+ (R01975, EC 1.1.1.35). Catalysed by 3-hydroxyacyl-CoA dehydrogenase / enoyl-CoA hydratase / 3-hydroxybutyryl-CoA epimerase: fadB; 3-hydroxyacyl-CoA dehydrogenase: fadB.
(28) Acetoacetyl-CoA <=> Acetyl-CoA. 2 Acetyl-CoA <=> CoA + Acetoacetyl-CoA (R00238, EC 2.3.1.16, 2.3.1.9). Catalysed by acetyl-CoA C-acetyltransferase: atoB, yfcY; acetyl-CoA acyltransferase: fadA.

## Further reactions
* Hexadecanoic acid <=> Palmitoyl-CoA. ATP + Hexadecanoic acid + CoA <=> AMP + Palmitoyl-CoA + Diphosphate (R01280, EC 6.2.1.3). Catalysed by long-chain-fatty-acid---CoA ligase: rpfB (XOO2868), FAA1 (XOO1184).
* (S)-3-Hydroxybutanoyl-CoA <=> (R)-3-Hydroxybutanoyl-CoA (R03276, EC 5.1.2.3). Catalysed by 3-hydroxyacyl-CoA dehydrogenase / enoyl-CoA hydratase / 3-hydroxybutyryl-CoA epimerase: fadB.
* Glutaryl-CoA => Crotonoyl-CoA. Glutaryl-CoA + FAD <=> FADH2 + Crotonoyl-CoA + CO2 (R02487, EC 1.3.8.6). Catalysed by glutaryl-CoA dehydrogenase: gcdH (XOO1517).
* Primary alcohol <=> Aldehyde. Primary alcohol + NAD+ <=> Aldehyde + NADH + H+ (R00623, EC 1.1.1.1). Catalysed by alcohol dehydrogenase: AdhP (XOO1535); S-(hydroxymethyl)glutathione dehydrogenase / alcohol dehydrogenase: AdhC (XOO3867).
* Aldehyde <=> Fatty acid. Aldehyde + NAD+ + H2O <=> Fatty acid + NADH + H+ (R00631, EC 1.2.1.3). Catalysed by aldehyde dehydrogenase (NAD+): badH (XOO3729).

## Modules complete in this genome
* beta-Oxidation, acyl-CoA synthesis (M00086)
